One subsystem of Path2Models BMID000000141382, a genome-scale metabolic model of Corynebacterium urealyticum (strain ATCC 43042 / DSM 7109): 12 reactions and 13 genes.
The model assigns no subsystems; reactions are grouped by the KEGG pathway of their KEGG reaction, so a group may be only a fragment of its pathway. Arrows are two-way because the pipeline did not curate directions.

- H2O + sn-glycero-3-phosphoethanolamine zwitterion ⇌ H(+) + ethanolamine + sn-glycerol 3-phosphate(2-) in the intracellular. sn-Glycero-3-phosphoethanolamine glycerophosphohydrolase (EC 3.1.4.2, 3.1.4.46), encoded by cur_0124.
- H(+) + NADH(2-) + glycerone phosphate ⇌ sn-glycerol 3-phosphate(2-) + NAD(+) in the intracellular. sn-Glycerol-3-phosphate:NAD+ 2-oxidoreductase (EC 1.1.1.261, 1.1.1.8, 1.1.1.94), encoded by cur_0777.
- H(+) + NADPH + glycerone phosphate ⇌ NADP(+) + sn-glycerol 3-phosphate(2-) in the intracellular. sn-Glycerol-3-phosphate:NADP+ 2-oxidoreductase (EC 1.1.1.261, 1.1.1.94), encoded by cur_0777 or MetaCyc_GJ8Y_793_MONOMER.
- H2O + L-alpha-glycerophosphocholine ⇌ H(+) + sn-glycerol 3-phosphate(2-) + choline in the intracellular. sn-Glycero-3-phosphocholine glycerophosphohydrolase (EC 3.1.4.2, 3.1.4.46), encoded by cur_0124.
- H(+) + CMP + 3-(3-sn-phosphatidyl)-sn-glycerol 1-phosphate ⇌ a CDP-diacylglycerol + sn-glycerol 3-phosphate(2-) in the intracellular. CDP-diacylglycerol:sn-glycerol-3-phosphate 3-phosphatidyltransferase (EC 2.7.8.5), encoded by cur_0866 or cur_0927 or MetaCyc_GJ8Y_882_MONOMER.
- H(+) + diphosphate(3-) + a CDP-diacylglycerol ⇌ H(+) + a 1,2-diacylglycerol-3-phosphate + CTP(3-) in the intracellular. CTP:phosphatidate cytidyltransferase (EC 2.7.7.41), encoded by cur_0822 or MetaCyc_GJ8Y_838_MONOMER.
- a 1,2-diacylglycerol-3-phosphate + CoA ⇌ 1-acyl-sn-glycerol 3-phosphate + acyl-CoA in the intracellular. acyl-CoA:1-acyl-sn-glycerol-3-phosphate 2-O-acyltransferase (EC 2.3.1.51), encoded by cur_1227 or MetaCyc_GJ8Y_1256_MONOMER.
- CoA + 1-acyl-sn-glycerol 3-phosphate ⇌ acyl-CoA + sn-glycerol 3-phosphate(2-) in the intracellular. acyl-CoA:sn-glycerol-3-phosphate 1-O-acyltransferase (EC 2.3.1.15), no gene assigned.
- H(+) + CMP + a cardiolipin ⇌ a CDP-diacylglycerol + sn-glycerol 3-phosphate(2-) in the intracellular. CDP-diacylglycerol:phosphatidylglycerol 3-phosphatidyltransferase (EC 2.7.8.-, 2.7.8.5), encoded by cur_1725 or MetaCyc_GJ8Y_1773_MONOMER.
- alditol + a cardiolipin ⇌ 2 sn-glycerol 3-phosphate(2-) in the intracellular. R07390 (EC 2.7.8.-), encoded by cur_1725 or MetaCyc_GJ8Y_1773_MONOMER.
- H2O + 3-(3-sn-phosphatidyl)-sn-glycerol 1-phosphate ⇌ sn-glycerol 3-phosphate(2-) + phosphate in the intracellular. Phosphatidylglycerophosphate phosphohydrolase (EC 3.1.3.27), no gene assigned.
- 1,2-diacyl-sn-glycerol + phosphate ⇌ a 1,2-diacylglycerol-3-phosphate + H2O in the intracellular. 1,2-diacyl-sn-glycerol 3-phosphate phosphohydrolase (EC 3.1.3.4, 3.1.3.81), encoded by MetaCyc_GJ8Y_159_MONOMER.

Genes: cur_1227, MetaCyc_GJ8Y_1256_MONOMER, cur_0124, cur_0777, MetaCyc_GJ8Y_793_MONOMER, cur_0822, MetaCyc_GJ8Y_838_MONOMER, cur_0866, cur_0927, MetaCyc_GJ8Y_882_MONOMER, cur_1725, MetaCyc_GJ8Y_1773_MONOMER, MetaCyc_GJ8Y_159_MONOMER

Subsystem: Glycerophospholipid metabolism